Glycolysis/Gluconeogenesis in an organism or community that the file does not name
Subsystem of iJL208 with inactive CHTNDAe (jclachance/iJL208), a genome-scale metabolic model of an organism or community that the file does not name. It holds 12 reactions and 15 genes.

1. dihydroxyacetone kinase, EC 2.7.1.29
   ATP + Dihydroxyacetone => ADP + Dihydroxyacetone phosphate + H+  (cytosol)
   Genes: Mfl229 Closed in the default model.

2. fructose-bisphosphate aldolase, EC 4.1.2.13
   D-Fructose 1,6-bisphosphate <=> Dihydroxyacetone phosphate + Glyceraldehyde 3-phosphate  (cytosol)
   Genes: Mfl644

3. triose-phosphate isomerase, EC 5.3.1.1
   Dihydroxyacetone phosphate <=> Glyceraldehyde 3-phosphate  (cytosol)
   Genes: tpiA

4. glyceraldehyde-3-phosphate dehydrogenase, EC 1.2.1.12, 1.2.1.59
   Glyceraldehyde 3-phosphate + Nicotinamide adenine dinucleotide + Phosphate <=> 3-Phospho-D-glyceroyl phosphate + H+ + Nicotinamide adenine dinucleotide - reduced  (cytosol)
   Genes: Mfl578

5. phosphoglycerate kinase, EC 2.7.2.3
   3-Phospho-D-glycerate + ATP <=> 3-Phospho-D-glyceroyl phosphate + ADP  (cytosol)
   Genes: pgk

6. glyceraldehyde-3-phosphate dehydrogenase (NADP)
   Glyceraldehyde 3-phosphate + H2O + Nicotinamide adenine dinucleotide phosphate <=> 3-Phospho-D-glycerate + 2 H+ + Nicotinamide adenine dinucleotide phosphate - reduced  (cytosol)
   Genes: putA

7. phosphoglycerate mutase, EC 5.4.2.1, 5.4.2.11, 5.4.2.12
   D-Glycerate 2-phosphate <=> 3-Phospho-D-glycerate  (cytosol)
   Genes: Mfl502

8. enolase, EC 4.2.1.11
   D-Glycerate 2-phosphate <=> H2O + Phosphoenolpyruvate  (cytosol)
   Genes: eno

9. hexokinase (D-glucose:ATP), EC 2.7.1.1, 2.7.1.2
   ATP + D-Glucose => ADP + D-Glucose 6-phosphate + H+  (cytosol)
   Genes: Mfl497

10. glucose-6-phosphate isomerase, EC 5.3.1.9
   D-Glucose 6-phosphate <=> D-Fructose 6-phosphate  (cytosol)
   Genes: pgi

11. phosphofructokinase, EC 2.7.1.11
   ATP + D-Fructose 6-phosphate => ADP + D-Fructose 1,6-bisphosphate + H+  (cytosol)
   Genes: pfkA

12. pyruvate dehydrogenase, EC 1.2.1, 1.2.1.51, 1.2.4.1
   Coenzyme A + Nicotinamide adenine dinucleotide + Pyruvate => Acetyl-CoA + CO2 + Nicotinamide adenine dinucleotide - reduced  (cytosol)
   Genes: Mfl041 and Mfl042 and (Mfl039 and Mfl040)